Starch and sucrose metabolism in Enterococcus faecalis TR197
Subsystem of AGORA2 Enterococcus faecalis TR197, a genome-scale metabolic model of Enterococcus faecalis TR197, version 2.01. It holds 10 reactions and 11 genes.

1. 1,4-beta-D-Glucan glucohydrolase (BGLA), EC 3.2.1.21
   cellobiose + H2O -> 2 D-glucose  (cytosol)
   Genes: WOK_RS12825 or WOK_RS11395 or WOK_RS10105 or WOK_RS11420
   MetaNetX MNXR6106

2. beta-glucosidase (methyl-alpha-D-glucoside) (MADGBG), EC 3.2.1.21
   H2O + alpha-Methyl-D-glucoside <-> D-glucose + methanol  (cytosol)
   Genes: WOK_RS12825 or WOK_RS11395 or WOK_RS10105 or WOK_RS11420
   MetaNetX MNXR94312

3. beta-glucosidase (MBDGBG), EC 3.2.1.21
   H2O + beta-Methylglucoside <-> D-glucose + methanol  (cytosol)
   Genes: WOK_RS12825 or WOK_RS11395 or WOK_RS10105 or WOK_RS11420
   MetaNetX MNXR94313

4. Maltose phosphorylase (MLTP4), EC 2.4.1.8
   Maltose + phosphate <-> beta D-Glucose 1-phosphate + D-glucose  (cytosol)
   Genes: unknown gene and WOK_RS09515
   MetaNetX MNXR93724

5. alpha,alpha-Trehalose:orthophosphate beta-D-glucosyltransferase (TREGLUDR2), EC 2.4.1.64
   phosphate + Trehalose <-> beta D-Glucose 1-phosphate + D-glucose  (cytosol)
   Genes: WOK_RS09515 and unknown gene
   MetaNetX MNXR93767

6. beta-fructofuranosidase (FFSD), EC 3.2.1.26
   H2O + Sucrose 6-phosphate -> D-Fructose + D-Glucose 6-phosphate  (cytosol)
   MetaNetX MNXR82862

7. trehalose 6-phosphate:phosphate b-D-glucosyltransferase (TRE6PPGT), EC 2.4.1.216
   phosphate + alpha,alpha-Trehalose 6-phosphate <-> D-Glucose 1-phosphate + D-Glucose 6-phosphate  (cytosol)
   Genes: WOK_RS20115
   MetaNetX MNXR70913

8. Alpha-Glucosidase (MALT), EC 3.2.1.20
   H2O + Maltose -> 2 D-glucose  (cytosol)
   Genes: WOK_RS11945 or WOK_RS13845
   KEGG R00028; MetaNetX MNXR101350

9. maltose-6-phosphate hydrolase (MALT6PH), EC 3.2.1.122
   H2O + Maltose 6-phosphate -> D-Glucose 6-phosphate + D-glucose  (cytosol)
   MetaNetX MNXR93691

10. maltose O-acetyltransferase (MALTATr), EC 2.3.1.79
   Acetyl-CoA + Maltose <-> Acetyl-maltose + CoA  (cytosol)
   Genes: WOK_RS19165 or WOK_RS10420 or WOK_RS05555
   MetaNetX MNXR3392